A KEGG organism pathway
Organism: Anastrepha obliqua (West Indian fruit fly) (Eukaryotes > Animals > Insects > Diptera)
The steps and any description are KEGG's general ones. This genome's genes are matched to them by orthology.
Only part of this genome's gene assignments is listed here.

[Reaction sequence 1]
1) beta-D-Glucose 6-phosphate <=> D-Glucono-1,5-lactone 6-phosphate. beta-D-Glucose 6-phosphate + NADP+ <=> D-Glucono-1,5-lactone 6-phosphate + NADPH + H+ (R02736, EC 1.1.1.363, 1.1.1.49). Catalysed by glucose-6-phosphate 1-dehydrogenase: Zw (129236905). Alternatively: beta-D-Glucose 6-phosphate + NAD+ <=> D-Glucono-1,5-lactone 6-phosphate + NADH + H+ (R10907, EC 1.1.1.363). Catalysed by glucose-6-phosphate 1-dehydrogenase: Zw.
2) D-Glucono-1,5-lactone 6-phosphate <=> 6-Phospho-D-gluconate. D-Glucono-1,5-lactone 6-phosphate + H2O <=> 6-Phospho-D-gluconate (R02035, EC 3.1.1.31). Catalysed by 6-phosphogluconolactonase: 129243966.
3) 6-Phospho-D-gluconate <=> D-Ribulose 5-phosphate. 6-Phospho-D-gluconate + NADP+ <=> D-Ribulose 5-phosphate + CO2 + NADPH + H+ (R01528, EC 1.1.1.44). Catalysed by 6-phosphogluconate dehydrogenase: Pgd (129236838). Alternatively: 6-Phospho-D-gluconate + NAD+ <=> D-Ribulose 5-phosphate + CO2 + NADH + H+ (R10221, EC 1.1.1.343). Catalysed by 6-phosphogluconate dehydrogenase: Pgd.
4) D-Ribulose 5-phosphate <=> D-Xylulose 5-phosphate (R01529, EC 5.1.3.1). Catalysed by ribulose-phosphate 3-epimerase: Rpe (129244482).
5) From the product of step 3: D-Ribulose 5-phosphate <=> D-Ribose 5-phosphate. D-Ribose 5-phosphate <=> D-Ribulose 5-phosphate (R01056, EC 5.3.1.6). Catalysed by ribose 5-phosphate isomerase A: Rpi (129245573).
6) D-Ribose 5-phosphate + D-Xylulose 5-phosphate <=> Sedoheptulose 7-phosphate + D-Glyceraldehyde 3-phosphate. Sedoheptulose 7-phosphate + D-Glyceraldehyde 3-phosphate <=> D-Ribose 5-phosphate + D-Xylulose 5-phosphate (R01641, EC 2.2.1.1). Catalysed by transketolase: 129246040.
7) Sedoheptulose 7-phosphate + D-Glyceraldehyde 3-phosphate <=> D-Erythrose 4-phosphate + D-Fructose 6-phosphate (R08575, EC 2.2.1.2). Catalysed by transaldolase: Taldo (129245160).
8) D-Erythrose 4-phosphate + D-Xylulose 5-phosphate <=> D-Fructose 6-phosphate + D-Glyceraldehyde 3-phosphate. D-Fructose 6-phosphate + D-Glyceraldehyde 3-phosphate <=> D-Erythrose 4-phosphate + D-Xylulose 5-phosphate (R01067, EC 2.2.1.1). Catalysed by transketolase: 129246040.
9) D-Fructose 6-phosphate <=> alpha-D-Glucose 6-phosphate. alpha-D-Glucose 6-phosphate <=> D-Fructose 6-phosphate (R13199, EC 5.3.1.9). Catalysed by glucose-6-phosphate isomerase: Pgi (129246061).
10) alpha-D-Glucose 6-phosphate <=> beta-D-Glucose 6-phosphate (R02739, EC 5.1.3.15, 5.3.1.9). Catalysed by glucose-6-phosphate 1-epimerase: 129247079; glucose-6-phosphate isomerase: Pgi.

[Reaction sequence 2 (genes listed for only part of it)]
1) CO2 + D-Ribulose 1,5-bisphosphate <=> 3-Phospho-D-glycerate. Reaction R00024.
2) 3-Phospho-D-glycerate <=> 3-Phospho-D-glyceroyl phosphate. ATP + 3-Phospho-D-glycerate <=> ADP + 3-Phospho-D-glyceroyl phosphate (R01512, EC 2.7.2.3). Catalysed by phosphoglycerate kinase: Pgk (129249447).
3) 3-Phospho-D-glyceroyl phosphate <=> D-Glyceraldehyde 3-phosphate. Reaction R01061 or R01063.
4) D-Glyceraldehyde 3-phosphate <=> Glycerone phosphate (R01015, EC 5.3.1.1). Catalysed by triosephosphate isomerase (TIM): Tpi (129243756).
5) D-Glyceraldehyde 3-phosphate + Glycerone phosphate <=> D-Fructose 1,6-bisphosphate. Reaction R01068.
6) D-Fructose 1,6-bisphosphate <=> D-Fructose 6-phosphate. D-Fructose 1,6-bisphosphate + H2O <=> D-Fructose 6-phosphate + Orthophosphate (R00762, EC 3.1.3.11). Catalysed by fructose-1,6-bisphosphatase I: fbp (129248291).
7) D-Fructose 6-phosphate + D-Glyceraldehyde 3-phosphate <=> D-Erythrose 4-phosphate + D-Xylulose 5-phosphate. Reaction R01067 (129246040), as in step 8 of reaction sequence 1.
8) D-Erythrose 4-phosphate + Glycerone phosphate <=> Sedoheptulose 1,7-bisphosphate. Reaction R01829.
9) From the product of step 7: D-Erythrose 4-phosphate + D-Fructose 6-phosphate <=> Sedoheptulose 7-phosphate + D-Glyceraldehyde 3-phosphate. Reaction R08575 (Taldo), as in step 7 of reaction sequence 1.
10) From the product of step 8: Sedoheptulose 1,7-bisphosphate <=> Sedoheptulose 7-phosphate. Reaction R01845.
11) Sedoheptulose 7-phosphate + D-Glyceraldehyde 3-phosphate <=> D-Ribose 5-phosphate + D-Xylulose 5-phosphate. Reaction R01641 (129246040), as in step 6 of reaction sequence 1.
12) D-Ribose 5-phosphate <=> D-Ribulose 5-phosphate. Reaction R01056 (Rpi), as in step 5 of reaction sequence 1.
13) From the product of step 11: D-Xylulose 5-phosphate <=> D-Ribulose 5-phosphate. Reaction R01529 (Rpe), as in step 4 of reaction sequence 1.
14) D-Ribulose 5-phosphate <=> D-Ribulose 1,5-bisphosphate. Reaction R01523.

[Further reactions]
- Acetyl-CoA <=> Malonyl-CoA. ATP + Acetyl-CoA + HCO3- <=> ADP + Orthophosphate + Malonyl-CoA (R00742, EC 6.4.1.2). Catalysed by acetyl-CoA carboxylase / biotin carboxylase 1: ACC (129243827).
- 3-Hydroxypropionyl-CoA <=> Propenoyl-CoA. 3-Hydroxypropionyl-CoA <=> Propenoyl-CoA + H2O (R03045, EC 4.2.1.17). Catalysed by enoyl-CoA hydratase: Echs1 (129246434); enoyl-CoA hydratase / long-chain 3-hydroxyacyl-CoA dehydrogenase: Mtpalpha (129247264).
- Succinate <=> Fumarate. Quinone + Succinate <=> Hydroquinone + Fumarate (R02164, EC 1.3.5.1). Catalysed by succinate dehydrogenase (ubiquinone) cytochrome b560 subunit: SdhC (129236260); succinate dehydrogenase (ubiquinone) membrane anchor subunit: SdhD (129235778).
- Fumarate <=> (S)-Malate. (S)-Malate <=> Fumarate + H2O (R01082, EC 4.2.1.2). Catalysed by fumarate hydratase, class II: 129239511.
- Crotonoyl-CoA <=> (S)-3-Hydroxybutanoyl-CoA. (S)-3-Hydroxybutanoyl-CoA <=> Crotonoyl-CoA + H2O (R03026, EC 4.2.1.17). Catalysed by enoyl-CoA hydratase: Echs1; enoyl-CoA hydratase / long-chain 3-hydroxyacyl-CoA dehydrogenase: Mtpalpha.
- Acetoacetyl-CoA <=> Acetyl-CoA. 2 Acetyl-CoA <=> CoA + Acetoacetyl-CoA (R00238, EC 2.3.1.9). Catalysed by acetyl-CoA C-acetyltransferase: Acat1 (129237220), Acat2 (129240644), 129247457.
- Pyruvate <=> Oxaloacetate. ATP + Pyruvate + HCO3- <=> ADP + Orthophosphate + Oxaloacetate (R00344, EC 6.4.1.1). Catalysed by pyruvate carboxylase: PCB (129246470).
- Oxaloacetate <=> (S)-Malate. (S)-Malate + NAD+ <=> Oxaloacetate + NADH + H+ (R00342, EC 1.1.1.37). Catalysed by malate dehydrogenase: Mdh1 (129246806), 129247253; malate dehydrogenase: 129247898, 129248070, Mdh2 (129250804).
- 2-Oxoglutarate <=> Isocitrate. Isocitrate + NADP+ <=> 2-Oxoglutarate + CO2 + NADPH + H+ (R00267, EC 1.1.1.42). Catalysed by isocitrate dehydrogenase: Idh (129241508).
- Isocitrate <=> cis-Aconitate. Isocitrate <=> cis-Aconitate + H2O (R01900, EC 4.2.1.3). Catalysed by aconitate hydratase: 129235992.
- cis-Aconitate <=> Citrate. Citrate <=> cis-Aconitate + H2O (R01325, EC 4.2.1.3). Catalysed by aconitate hydratase: 129235992.
- Citrate <=> Acetyl-CoA. ATP + Citrate + CoA <=> ADP + Orthophosphate + Acetyl-CoA + Oxaloacetate (R00352, EC 2.3.3.8). Catalysed by ATP citrate (pro-S)-lyase: ATPCL (129245747).
- Oxaloacetate + Acetyl-CoA <=> Citrate. Citrate + CoA <=> Acetyl-CoA + H2O + Oxaloacetate (R00351, EC 2.3.3.1). Catalysed by citrate synthase: 129246037.
- Isocitrate <=> Oxalosuccinate. Isocitrate + NADP+ <=> Oxalosuccinate + NADPH + H+ (R01899, EC 1.1.1.42). Catalysed by isocitrate dehydrogenase: Idh.
- Oxalosuccinate <=> 2-Oxoglutarate. Oxalosuccinate <=> 2-Oxoglutarate + CO2 (R00268, EC 1.1.1.42). Catalysed by isocitrate dehydrogenase: Idh.
- Glutaryl-CoA <=> Crotonoyl-CoA. Glutaryl-CoA + Electron-transferring flavoprotein <=> Crotonoyl-CoA + Reduced electron-transferring flavoprotein + CO2 (R02488, EC 1.3.8.6). Catalysed by glutaryl-CoA dehydrogenase: 129242780.
- Glycine <=> L-Serine. 5,10-Methylenetetrahydrofolate + Glycine + H2O <=> Tetrahydrofolate + L-Serine (R00945, EC 2.1.2.1). Catalysed by glycine hydroxymethyltransferase: Shmt (129239164).
- L-Serine <=> Hydroxypyruvate. L-Serine + Glyoxylate <=> Hydroxypyruvate + Glycine (R00588, EC 2.6.1.45). Catalysed by alanine-glyoxylate transaminase / serine-glyoxylate transaminase / serine-pyruvate transaminase: Agxt (129245189).
- Hydroxypyruvate <=> D-Glycerate. D-Glycerate + NAD+ <=> Hydroxypyruvate + NADH + H+ (R01388, EC 1.1.1.81). Catalysed by glyoxylate/hydroxypyruvate reductase: 129235483.
- D-Glycerate <=> 2-Phospho-D-glycerate. D-Glycerate + ATP <=> 2-Phospho-D-glycerate + ADP (R08572, EC 2.7.1.165). Catalysed by glycerate 2-kinase: 129248349.
- 2-Phospho-D-glycerate <=> Phosphoenolpyruvate. 2-Phospho-D-glycerate <=> Phosphoenolpyruvate + H2O (R00658, EC 4.2.1.11). Catalysed by enolase 1/2/3: Eno (129248491).
- 5-Carboxy-2-pentenoyl-CoA <=> (3S)-3-Hydroxyadipyl-CoA. 5-Carboxy-2-pentenoyl-CoA + H2O <=> (3S)-3-Hydroxyadipyl-CoA (R06942, EC 4.2.1.17). Catalysed by enoyl-CoA hydratase: Echs1; enoyl-CoA hydratase / long-chain 3-hydroxyacyl-CoA dehydrogenase: Mtpalpha.
- Oxaloacetate <=> L-Aspartate. L-Aspartate + 2-Oxoglutarate <=> Oxaloacetate + L-Glutamate (R00355, EC 2.6.1.1). Catalysed by aspartate aminotransferase, cytoplasmic: Got1 (129241266); aspartate aminotransferase, mitochondrial: 129246897, 129249448.
- Pyruvate <=> L-Alanine. L-Alanine + 2-Oxoglutarate <=> Pyruvate + L-Glutamate (R00258, EC 2.6.1.2). Catalysed by alanine transaminase: 129237461.
- Acetate <=> Acetyl-CoA. ATP + Acetate + CoA <=> AMP + Diphosphate + Acetyl-CoA (R00235, EC 6.2.1.1). Catalysed by acetyl-CoA synthetase: AcCoAS (129240855).
- Formate + Tetrahydrofolate <=> 10-Formyltetrahydrofolate. Tetrahydrofolate + Formate + ATP <=> ADP + Orthophosphate + 10-Formyltetrahydrofolate (R00943, EC 6.3.4.3). Catalysed by methylenetetrahydrofolate dehydrogenase (NADP+) / methenyltetrahydrofolate cyclohydrolase / formyltetrahydrofolate synthetase: pug (129253381).
- 10-Formyltetrahydrofolate <=> 5,10-Methenyltetrahydrofolate. 5,10-Methenyltetrahydrofolate + H2O <=> 10-Formyltetrahydrofolate + H+ (R01655, EC 3.5.4.9). Catalysed by methylenetetrahydrofolate dehydrogenase (NADP+) / methenyltetrahydrofolate cyclohydrolase / formyltetrahydrofolate synthetase: pug.
- 5,10-Methenyltetrahydrofolate <=> 5,10-Methylenetetrahydrofolate. 5,10-Methylenetetrahydrofolate + NADP+ <=> 5,10-Methenyltetrahydrofolate + NADPH (R01220, EC 1.5.1.5). Catalysed by methylenetetrahydrofolate dehydrogenase (NADP+) / methenyltetrahydrofolate cyclohydrolase / formyltetrahydrofolate synthetase: pug.
- (2R)-3-Sulfolactate <=> 3-Sulfopyruvate. (2R)-3-Sulfolactate + NAD+ <=> 3-Sulfopyruvate + NADH + H+ (R07136, EC 1.1.1.37). Catalysed by malate dehydrogenase: Mdh1, 129247253; malate dehydrogenase: 129247898, 129248070, Mdh2.
- 3-Oxopropanoate <=> Acetyl-CoA. 3-Oxopropanoate + CoA + NAD+ <=> Acetyl-CoA + CO2 + NADH + H+ (R00705, EC 1.2.1.18, 1.2.1.27). Catalysed by malonate-semialdehyde dehydrogenase (acetylating) / methylmalonate-semialdehyde dehydrogenase: 129239633.
- 3-Oxopropanoate <=> Acetyl-CoA. 3-Oxopropanoate + CoA + NADP+ <=> Acetyl-CoA + CO2 + NADPH + H+ (R00706, EC 1.2.1.18). Catalysed by malonate-semialdehyde dehydrogenase (acetylating) / methylmalonate-semialdehyde dehydrogenase: 129239633.
- (S)-Malate <=> Pyruvate + CO2. (S)-Malate + NADP+ <=> Pyruvate + CO2 + NADPH + H+ (R00216, EC 1.1.1.40). Catalysed by malate dehydrogenase (oxaloacetate-decarboxylating)(NADP+): Men-b (129235712), 129236146.
- Sulfate <=> Adenylyl sulfate. ATP + Sulfate <=> Diphosphate + Adenylyl sulfate (R00529, EC 2.7.7.4). Catalysed by 3'-phosphoadenosine 5'-phosphosulfate synthase: Papss (129248033).
- Adenylyl sulfate <=> 3'-Phosphoadenylyl sulfate. ATP + Adenylyl sulfate <=> ADP + 3'-Phosphoadenylyl sulfate (R00509, EC 2.7.1.25). Catalysed by 3'-phosphoadenosine 5'-phosphosulfate synthase: Papss.
- Acetaldehyde <=> Acetate. Acetaldehyde + NAD+ + H2O <=> Acetate + NADH + H+ (R00710, EC 1.2.1.3). Catalysed by aldehyde dehydrogenase (NAD+): 129236476, Aldh (129243800); aldehyde dehydrogenase family 7 member A1: Aldh7A1 (129242426).
- Acetaldehyde <=> Acetate. Acetaldehyde + NADP+ + H2O <=> Acetate + NADPH + H+ (R00711, EC 1.2.1.5). Catalysed by aldehyde dehydrogenase (NAD(P)+): Aldh-III (129246246).
- Glycolate <=> Glyoxylate. Glycolate + NADP+ <=> Glyoxylate + NADPH + H+ (R00465, EC 1.1.1.79). Catalysed by glyoxylate/hydroxypyruvate reductase: 129235483.
- Glycolate <=> Glyoxylate. Glycolate + Oxygen <=> Glyoxylate + Hydrogen peroxide (R00475, EC 1.1.3.15). Catalysed by (S)-2-hydroxy-acid oxidase: Hao (129246022).
- 3-Hydroxypropanoate <=> 3-Oxopropanoate. 3-Hydroxypropanoate + NAD+ <=> 3-Oxopropanoate + NADH + H+ (R01608, EC 1.1.1.59). Catalysed by 3-hydroxyisobutyrate/3-hydroxypropionate dehydrogenase: 129246247.
- Succinate <=> Succinyl-CoA. ITP + Succinate + CoA <=> IDP + Orthophosphate + Succinyl-CoA (R00727, EC 6.2.1.4). Catalysed by succinyl-CoA synthetase alpha subunit: Scsalpha1 (129240331), 129242476; succinyl-CoA synthetase beta subunit: ScsbetaG (129238942).
- Fumarate + Acetoacetate <=> 4-Fumarylacetoacetate. Acetoacetate + Fumarate <=> 4-Fumarylacetoacetate + H2O (R01364, EC 3.7.1.2). Catalysed by fumarylacetoacetase: Faa (129242729).
- Pyruvate <=> Phosphoenolpyruvate. ATP + Pyruvate <=> ADP + Phosphoenolpyruvate (R00200, EC 2.7.1.40). Catalysed by pyruvate kinase: 129236233, 129240344, 129241395, 129241797, 129246195.
- Pyruvate <=> Acetyl-CoA. Pyruvate + CoA + NAD+ <=> Acetyl-CoA + CO2 + NADH + H+ (R00209, EC 1.2.1.104). Catalysed by pyruvate dehydrogenase E1 component subunit alpha: 129237400, 129237401; pyruvate dehydrogenase E1 component subunit beta: Pdhb (129235690); dihydrolipoyl dehydrogenase: 129241305; pyruvate dehydrogenase E2 component (dihydrolipoyllysine-residue acetyltransferase): muc (129249324).
- Oxaloacetate <=> Phosphoenolpyruvate. GTP + Oxaloacetate <=> GDP + Phosphoenolpyruvate + CO2 (R00431, EC 4.1.1.32). Catalysed by phosphoenolpyruvate carboxykinase (GTP): 129244502, 129244503.
- Oxaloacetate <=> Phosphoenolpyruvate. ITP + Oxaloacetate <=> IDP + Phosphoenolpyruvate + CO2 (R00726, EC 4.1.1.32). Catalysed by phosphoenolpyruvate carboxykinase (GTP): 129244502, 129244503.
- L-Glutamate <=> L-Glutamine. 2 L-Glutamate + NAD+ <=> L-Glutamine + 2-Oxoglutarate + NADH + H+ (R00093, EC 1.4.1.14). Catalysed by glutamate synthase (NADH): 129242928.
- 2-Oxoglutarate <=> Succinyl-CoA. 2-Oxoglutarate + CoA + NAD+ <=> Succinyl-CoA + CO2 + NADH + H+ (R08549, EC 1.2.1.105). Catalysed by 2-oxoglutarate dehydrogenase E1 component: Nc73EF (129240550); dihydrolipoyl dehydrogenase: 129241305; 2-oxoglutarate dehydrogenase E2 component (dihydrolipoamide succinyltransferase): 129253027.
- L-Glutamate <=> 4-Aminobutanoate. L-Glutamate <=> 4-Aminobutanoate + CO2 (R00261, EC 4.1.1.15). Catalysed by glutamate decarboxylase: Gad1 (129240783).
- 4-Aminobutanoate <=> Succinate semialdehyde. 4-Aminobutanoate + 2-Oxoglutarate <=> Succinate semialdehyde + L-Glutamate (R01648, EC 2.6.1.19). Catalysed by 4-aminobutyrate aminotransferase / (S)-3-amino-2-methylpropionate transaminase: Gabat (129241609).
- L-Glutamate <=> L-Glutamyl-tRNA(Glu). tRNA(Glu) + L-Glutamate + ATP <=> L-Glutamyl-tRNA(Glu) + Diphosphate + AMP (R05578, EC 6.1.1.17). Catalysed by glutamyl-tRNA synthetase: GluRS-m (129240826); bifunctional glutamyl/prolyl-tRNA synthetase: GluProRS (129243928).
- 5-Aminolevulinate <=> Porphobilinogen. 2 5-Aminolevulinate <=> Porphobilinogen + 2 H2O (R00036, EC 4.2.1.24). Catalysed by porphobilinogen synthase: 129242457.
- Porphobilinogen <=> Hydroxymethylbilane. 4 Porphobilinogen + H2O <=> Hydroxymethylbilane + 4 Ammonia (R00084, EC 2.5.1.61). Catalysed by hydroxymethylbilane synthase: l(3)02640 (129241499).
- Hydroxymethylbilane <=> Uroporphyrinogen III. Hydroxymethylbilane <=> Uroporphyrinogen III + H2O (R03165, EC 4.2.1.75). Catalysed by uroporphyrinogen-III synthase: Uros1 (129239266).
- 3-Phospho-D-glycerate <=> 3-Phosphonooxypyruvate. 3-Phospho-D-glycerate + NAD+ <=> 3-Phosphonooxypyruvate + NADH + H+ (R01513, EC 1.1.1.95). Catalysed by D-3-phosphoglycerate dehydrogenase / 2-oxoglutarate reductase: 129242378.
- D-Ribose 5-phosphate <=> 5-Phospho-alpha-D-ribose 1-diphosphate. ATP + D-Ribose 5-phosphate <=> AMP + 5-Phospho-alpha-D-ribose 1-diphosphate (R01049, EC 2.7.6.1). Catalysed by ribose-phosphate pyrophosphokinase: Prps (129240356).
- L-2-Aminoadipate 6-semialdehyde <=> L-2-Aminoadipate. L-2-Aminoadipate 6-semialdehyde + NAD+ + H2O <=> L-2-Aminoadipate + NADH + H+ (R03102, EC 1.2.1.31). Catalysed by aldehyde dehydrogenase family 7 member A1: Aldh7A1.
- L-2-Aminoadipate 6-semialdehyde <=> L-2-Aminoadipate. L-2-Aminoadipate 6-semialdehyde + NADP+ + H2O <=> L-2-Aminoadipate + NADPH + H+ (R03103, EC 1.2.1.31). Catalysed by aldehyde dehydrogenase family 7 member A1: Aldh7A1.
- L-Serine <=> 5,10-Methylenetetrahydromethanopterin. L-Serine + 5,6,7,8-Tetrahydromethanopterin <=> 5,10-Methylenetetrahydromethanopterin + Glycine + H2O (R09099, EC 2.1.2.1). Catalysed by glycine hydroxymethyltransferase: Shmt.
- alpha-D-Glucose 6-phosphate <=> beta-D-Fructose 6-phosphate (R02740, EC 5.3.1.9). Catalysed by glucose-6-phosphate isomerase: Pgi.
- Homogentisate <=> 4-Maleylacetoacetate. Homogentisate + Oxygen <=> 4-Maleylacetoacetate (R02519, EC 1.13.11.5). Catalysed by homogentisate 1,2-dioxygenase: hgo (129249284).
- 4-Maleylacetoacetate <=> 4-Fumarylacetoacetate (R03181, EC 5.2.1.2). Catalysed by maleylacetoacetate isomerase: 129235672, 129235673.
- 3-Fumarylpyruvate <=> Fumarate + Pyruvate. 3-Fumarylpyruvate + H2O <=> Fumarate + Pyruvate (R01085, EC 3.7.1.5). Catalysed by acylpyruvate hydrolase: 129253532.
- S-(Hydroxymethyl)glutathione <=> S-Formylglutathione. S-(Hydroxymethyl)glutathione + NAD+ <=> S-Formylglutathione + NADH + H+ (R06983, EC 1.1.1.284). Catalysed by S-(hydroxymethyl)glutathione dehydrogenase / alcohol dehydrogenase: Fdh (129246946).
- S-Formylglutathione <=> Formate. S-Formylglutathione + H2O <=> Formate + Glutathione (R00527, EC 3.1.2.12). Catalysed by S-formylglutathione hydrolase: 129247214.
- Xanthine <=> Urate. Xanthine + NAD+ + H2O <=> Urate + NADH + H+ (R02103, EC 1.17.1.4). Catalysed by xanthine dehydrogenase/oxidase: 129235393, 129235394, AOX1 (129235953), 129235954, 129236066, ry (129236443), 129253281.
- Urate <=> 5-Hydroxyisourate. Urate + Oxygen + H2O <=> 5-Hydroxyisourate + Hydrogen peroxide (R02106, EC 1.7.3.3). Catalysed by urate oxidase: Uro (129247802), 129247902.
- 5-Hydroxyisourate <=> 5-Hydroxy-2-oxo-4-ureido-2,5-dihydro-1H-imidazole-5-carboxylate. 5-Hydroxyisourate + H2O <=> 5-Hydroxy-2-oxo-4-ureido-2,5-dihydro-1H-imidazole-5-carboxylate (R06601, EC 3.5.2.17). Catalysed by 5-hydroxyisourate hydrolase: 129238034.
- (S)-Allantoin <=> Allantoate. (S)-Allantoin + H2O <=> Allantoate (R02425, EC 3.5.2.5). Catalysed by allantoinase: 129239596.
- 1,3,7-Trimethyluric acid <=> 3,6,8-Trimethylallantoin. 1,3,7-Trimethyluric acid + Oxygen + 2 H2O <=> 3,6,8-Trimethylallantoin + CO2 + Hydrogen peroxide (R07981, EC 1.7.3.3). Catalysed by urate oxidase: Uro, 129247902.
- 3'-Phosphoadenylyl sulfate <=> Adenylyl sulfate. 3'-Phosphoadenylyl sulfate + H2O <=> Adenylyl sulfate + Orthophosphate (R00508, EC 3.1.3.7). Catalysed by 3'(2'), 5'-bisphosphate nucleotidase: 129251444; Golgi-resident PAP phosphatase: 129239574.
- Sulfite <=> Sulfate. Sulfite + Oxygen + H2O <=> Sulfate + Hydrogen peroxide (R00533, EC 1.8.3.1). Catalysed by sulfite oxidase: shop (129237618).
- Hydrogen sulfide <=> S-Sulfanylglutathione. Hydrogen sulfide + Glutathione + Quinone <=> S-Sulfanylglutathione + Hydroquinone (R11929, EC 1.8.5.8). Catalysed by eukaryotic sulfide quinone oxidoreductase: Sqor (129241590).
- S-Sulfanylglutathione <=> Sulfite. S-Sulfanylglutathione + Oxygen + H2O <=> Glutathione + Sulfite (R08678, EC 1.13.11.18). Catalysed by sulfur dioxygenase: 129243431.
- Methanethiol <=> Hydrogen sulfide. Methanethiol + Oxygen + H2O <=> Hydrogen sulfide + Formaldehyde + Hydrogen peroxide (R01851, EC 1.8.3.4). Catalysed by methanethiol oxidase: 129249853.
- D-Glucose 1-phosphate <=> UDP-glucose. UTP + D-Glucose 1-phosphate <=> Diphosphate + UDP-glucose (R00289, EC 2.7.7.9). Catalysed by UTP--glucose-1-phosphate uridylyltransferase: UGP (129240135).
- UDP-glucose <=> UDP-glucuronate. UDP-glucose + H2O + 2 NAD+ <=> UDP-glucuronate + 2 NADH + 2 H+ (R00286, EC 1.1.1.22). Catalysed by UDPglucose 6-dehydrogenase: sgl (129240792).
- O-Phospho-L-serine <=> L-Serine. O-Phospho-L-serine + H2O <=> L-Serine + Orthophosphate (R00582, EC 3.1.3.3). Catalysed by phosphoserine phosphatase: aay (129235663).
- Ethanol <=> Acetaldehyde. Ethanol + NADP+ <=> Acetaldehyde + NADPH + H+ (R00746, EC 1.1.1.2). Catalysed by alcohol dehydrogenase (NADP+): 129253111.
- Ethanol <=> Acetaldehyde. Ethanol + NAD+ <=> Acetaldehyde + NADH + H+ (R00754, EC 1.1.1.1). Catalysed by alcohol dehydrogenase: 129249336; S-(hydroxymethyl)glutathione dehydrogenase / alcohol dehydrogenase: Fdh.
- D-Fructose <=> D-Fructose 1-phosphate. ATP + D-Fructose <=> ADP + D-Fructose 1-phosphate (R00866, EC 2.7.1.3). Catalysed by ketohexokinase: 129242607.
- alpha-D-Glucose <=> beta-D-Glucose (R01602, EC 5.1.3.3). Catalysed by aldose 1-epimerase: 129238782.
- beta-D-Glucose <=> beta-D-Glucose 6-phosphate. ATP + beta-D-Glucose <=> ADP + beta-D-Glucose 6-phosphate (R01600, EC 2.7.1.1). Catalysed by hexokinase: Hex-A (129239022), 129243863, 129245443.
- beta-D-Glucose <=> beta-D-Glucose 6-phosphate. beta-D-Glucose + ADP <=> beta-D-Glucose 6-phosphate + AMP (R09086, EC 2.7.1.147). Catalysed by ADP-dependent glucokinase: 129240919.
- alpha-D-Glucose <=> alpha-D-Glucose 6-phosphate. ATP + alpha-D-Glucose <=> ADP + alpha-D-Glucose 6-phosphate (R01786, EC 2.7.1.1). Catalysed by hexokinase: Hex-A, 129243863, 129245443.
- alpha-D-Glucose <=> alpha-D-Glucose 6-phosphate. alpha-D-Glucose + ADP <=> alpha-D-Glucose 6-phosphate + AMP (R09085, EC 2.7.1.147). Catalysed by ADP-dependent glucokinase: 129240919.
- D-Glucose 1-phosphate <=> alpha-D-Glucose 6-phosphate (R00959, EC 5.4.2.2). Catalysed by phosphoglucomutase: Pgm2a (129245323).
- Butanoyl-CoA <=> Crotonoyl-CoA. Butanoyl-CoA + FAD <=> FADH2 + Crotonoyl-CoA (R01175, EC 1.3.8.1). Catalysed by butyryl-CoA dehydrogenase: Arc42 (129250499).
- Benzoyl phosphate <=> Benzoate. Benzoyl phosphate + H2O <=> Benzoate + Orthophosphate (R01421, EC 3.6.1.7). Catalysed by acylphosphatase: 129239297, 129246921, 129248618, 129253529.
- Pyridoxamine <=> Pyridoxal. Pyridoxamine + H2O + Oxygen <=> Pyridoxal + Ammonia + Hydrogen peroxide (R01710, EC 1.4.3.5). Catalysed by pyridoxamine 5'-phosphate oxidase: sgll (129247451).
- Pyridoxine <=> Pyridoxal. Pyridoxine + Oxygen <=> Pyridoxal + Hydrogen peroxide (R01711, EC 1.4.3.5). Catalysed by pyridoxamine 5'-phosphate oxidase: sgll.
- L-Threonine <=> Glycine. L-Threonine <=> Glycine + Acetaldehyde (R00751, EC 4.1.2.48). Catalysed by threonine aldolase: 129253147.
- (S)-Lactate <=> Pyruvate. (S)-Lactate + NAD+ <=> Pyruvate + NADH + H+ (R00703, EC 1.1.1.27). Catalysed by L-lactate dehydrogenase: 129241314, 129241838, 129241965, 129242046.
- 6-Hydroxyhexanoic acid <=> Adipate semialdehyde. 6-Hydroxyhexanoic acid + NADP+ <=> Adipate semialdehyde + NADPH + H+ (R05231, EC 1.1.1.2). Catalysed by alcohol dehydrogenase (NADP+): 129253111.
- 3-Hydroxy-3-(4-methylpent-3-en-1-yl)glutaryl-CoA <=> 7-Methyl-3-oxo-6-octenoyl-CoA. 3-Hydroxy-3-(4-methylpent-3-en-1-yl)glutaryl-CoA <=> 7-Methyl-3-oxo-6-octenoyl-CoA + Acetate (R08090, EC 4.1.3.4). Catalysed by hydroxymethylglutaryl-CoA lyase: 129247866.
- O-Phospho-L-serine <=> 3-Phosphonooxypyruvate. O-Phospho-L-serine + 2-Oxoglutarate <=> 3-Phosphonooxypyruvate + L-Glutamate (R04173, EC 2.6.1.52). Catalysed by phosphoserine aminotransferase: 129236234.
- Chloroacetaldehyde <=> Chloroacetic acid. Chloroacetaldehyde + NAD+ + H2O <=> Chloroacetic acid + NADH + H+ (R05286, EC 1.2.1.3). Catalysed by aldehyde dehydrogenase (NAD+): 129236476, Aldh.
- trans-3-Chloro-2-propene-1-ol <=> trans-3-Chloroallyl aldehyde. trans-3-Chloro-2-propene-1-ol + NAD+ <=> trans-3-Chloroallyl aldehyde + NADH + H+ (R05233, EC 1.1.1.1). Catalysed by alcohol dehydrogenase: 129249336; S-(hydroxymethyl)glutathione dehydrogenase / alcohol dehydrogenase: Fdh.
- trans-3-Chloroallyl aldehyde <=> trans-3-Chloroacrylic acid. trans-3-Chloroallyl aldehyde + H2O <=> trans-3-Chloroacrylic acid + 2 H+ (R05237, EC 1.2.1.3). Catalysed by aldehyde dehydrogenase (NAD+): 129236476, Aldh.
- cis-3-Chloro-2-propene-1-ol <=> cis-3-Chloroallyl aldehyde. cis-3-Chloro-2-propene-1-ol + NAD+ <=> cis-3-Chloroallyl aldehyde + NADH + H+ (R05234, EC 1.1.1.1). Catalysed by alcohol dehydrogenase: 129249336; S-(hydroxymethyl)glutathione dehydrogenase / alcohol dehydrogenase: Fdh.
- cis-3-Chloroallyl aldehyde <=> cis-3-Chloroacrylic acid. cis-3-Chloroallyl aldehyde + H2O <=> cis-3-Chloroacrylic acid + 2 H+ (R05238, EC 1.2.1.3). Catalysed by aldehyde dehydrogenase (NAD+): 129236476, Aldh.
- Phenylacetaldehyde <=> Phenylacetic acid. Phenylacetaldehyde + NAD+ + H2O <=> Phenylacetic acid + NADH + H+ (R02536, EC 1.2.1.5). Catalysed by aldehyde dehydrogenase (NAD(P)+): Aldh-III.
- Phenylacetaldehyde <=> Phenylacetic acid. Phenylacetaldehyde + NADP+ + H2O <=> Phenylacetic acid + NADPH + H+ (R02537, EC 1.2.1.5). Catalysed by aldehyde dehydrogenase (NAD(P)+): Aldh-III.
- 1-Hydroxymethylnaphthalene <=> 1-Naphthaldehyde. 1-Hydroxymethylnaphthalene + NAD+ <=> 1-Naphthaldehyde + NADH + H+ (R06917, EC 1.1.1.1). Catalysed by alcohol dehydrogenase: 129249336; S-(hydroxymethyl)glutathione dehydrogenase / alcohol dehydrogenase: Fdh.
- (2-Naphthyl)methanol <=> 2-Naphthaldehyde. (2-Naphthyl)methanol + NAD+ <=> 2-Naphthaldehyde + NADH + H+ (R06927, EC 1.1.1.1). Catalysed by alcohol dehydrogenase: 129249336; S-(hydroxymethyl)glutathione dehydrogenase / alcohol dehydrogenase: Fdh.

[Other genes on the map]
- Amacr (129247839): alpha-methylacyl-CoA racemase [K01796; EC 5.1.99.4]

The pathway described above: Microbial metabolism in diverse environments - Anastrepha obliqua (West Indian fruit fly)
KEGG pathway aoq01120
Class: Pathway map

[Modules complete in this genome]
- Pentose phosphate pathway (Pentose phosphate cycle) (M00004)
- Pentose phosphate pathway, oxidative phase, glucose-6P => ribulose-5P (M00006)
- Pentose phosphate pathway, non-oxidative phase, fructose-6P => ribose-5P (M00007)
